Novobiocin biosynthesis - Corynebacterium diphtheriae HC04
KEGG pathway cda00401
Organism: Corynebacterium diphtheriae HC04 (Prokaryotes > Bacteria > Actinomycetota > Corynebacterium)
Genes are placed on KEGG's reference pathway by orthology. The organism may not use every step.
Class: Metabolism > Biosynthesis of other secondary metabolites

Reactions:
  L-Tyrosine <=> 3-(4-Hydroxyphenyl)pyruvate. L-Tyrosine + 2-Oxoglutarate <=> 3-(4-Hydroxyphenyl)pyruvate + L-Glutamate (R00734, EC 2.6.1.9). Catalysed by histidinol-phosphate aminotransferase: CDHC04_0136, hisC (CDHC04_1478), CDHC04_1580.
  Prephenate => 3-(4-Hydroxyphenyl)pyruvate. Prephenate + NAD+ <=> 3-(4-Hydroxyphenyl)pyruvate + CO2 + NADH + H+ (R01728, EC 1.3.1.12). Catalysed by prephenate dehydrogenase: tyrA (CDHC04_0156).
